One subsystem of Clostridium_18 (cgj-tang/MAMBO_MCMC_run), a genome-scale metabolic model of Clostridium novyi NT: 8 reactions and 8 genes.
The model file names no subsystems; reactions are grouped by the subsystem or pathway that their identifiers have in BiGG, VMH, KEGG or MetaCyc, so a group may be only a fragment of its pathway.

- ATP + D-fructose-1-phosphate <=> ADP + H+ + D-fructose-1,6-bisphosphate in the cytosol_0. ATP:D-fructose-1-phosphate 6-phosphotransferase (EC 2.7.1.56), encoded by (fig|386415.7.peg.833) and (fig|386415.7.peg.1821).
- L-Fuculose1-phosphate <=> Glycerone-phosphate + L-Lactaldehyde in the cytosol_0. L-Fuculose-1-phosphate lactaldehyde-lyase (EC 4.1.2.17), encoded by fig|386415.7.peg.1768.
- D-fructose-1-phosphate <=> Glycerone-phosphate + D-Glyceraldehyde in the cytosol_0. D-Fructose 1-phosphate D-glyceraldehyde-3-phosphate-lyase (EC 4.1.2.13), encoded by fig|386415.7.peg.487.
- ATP + D-Glyceraldehyde <=> ADP + H+ + Glyceraldehyde3-phosphate in the cytosol_0. ATP:D-glyceraldehyde 3-phosphotransferase (EC 2.7.1.28), encoded by fig|386415.7.peg.108.
- ATP + L-Fucose <=> ADP + H+ + L-Fucose 1-phosphate in the cytosol_0. ATP:6-deoxy-L-galactose 1-phosphotransferase (EC 2.7.1.52), encoded by fig|386415.7.peg.833.
- D-mannose-6-phosphate <=> D-Mannose1-phosphate in the cytosol_0. D-Mannose 6-phosphate 1,6-phosphomutase (EC 5.4.2.8), encoded by (fig|386415.7.peg.879) or (fig|386415.7.peg.1639).
- GTP + D-Mannose1-phosphate <=> PPi + GDP-mannose in the cytosol_0. GTP:alpha-D-mannose-1-phosphate guanylyltransferase (EC 2.7.7.13), encoded by (fig|386415.7.peg.1639) or (fig|386415.7.peg.1639).
- GDP + D-Mannose1-phosphate <=> Phosphate + GDP-mannose in the cytosol_0. GDP:D-mannose-1-phosphate guanylyltransferase (EC 2.7.7.22), encoded by (fig|386415.7.peg.2105) or (fig|386415.7.peg.2105).

Genes: fig|386415.7.peg.1639, fig|386415.7.peg.108, fig|386415.7.peg.833, fig|386415.7.peg.1821, fig|386415.7.peg.1768, fig|386415.7.peg.487, fig|386415.7.peg.2105, fig|386415.7.peg.879

Subsystem: Fructose and mannose metabolism